Transport in Chlamydomonas reinhardtii (part 2 of 3)
Subsystem of Chlamydomonas_reinhardtii_CC4414_GSMM (pramotec/GSMN_chlamy), a genome-scale metabolic model of Chlamydomonas reinhardtii. It holds 452 reactions and 218 genes.

163. alpha-glucose 6-phosphate:pi antiporter, chloroplast
   alpha-D-glucose 6 phosphate [cytosol] + Phosphate [chloroplast] ⇌ alpha-D-glucose 6 phosphate [chloroplast] + Phosphate [cytosol]
   Genes: g11286.t1 or g14229.t1 or g3810.t1 or g4902.t1 or g6406.t1 or g6756.t1 or g14625.t1 or g7876.t1 or g1968.t1 or g2824.t1 or g3145.t1 or g7463.t1 or g7300.t1
   Note: Included by getModelFromHomology

164. beta-glucose 6-phosphate:pi antiporter, chloroplast
   beta-D-glucose 6-phosphate [cytosol] + Phosphate [chloroplast] ⇌ beta-D-glucose 6-phosphate [chloroplast] + Phosphate [cytosol]
   Genes: g11286.t1 or g14229.t1 or g3810.t1 or g4902.t1 or g6406.t1 or g6756.t1 or g14625.t1 or g7876.t1 or g1968.t1 or g2824.t1 or g3145.t1 or g4902.t1 or g7463.t1 or g7300.t1 or g1968.t1 or g2824.t1 or g3145.t1 or g7463.t1
   Note: Included by getModelFromHomology

165. L-Galactono-1,4-lactone transport, mitochondrial
   L-Galactono-1,4-lactone [cytosol] + H+ [cytosol] → L-Galactono-1,4-lactone [mitochondria] + H+ [mitochondria]
   Note: additional rxns from iCre1355 model

166. Galactose:H+ symporter, chloroplast
   D-Galactose [cytosol] + H+ [cytosol] ⇌ D-Galactose [chloroplast] + H+ [chloroplast]
   Genes: g7850.t1
   Note: Included by getModelFromHomology

167. gamma-carotene transport
   gamma-Carotene [chloroplast] ⇌ gamma-Carotene [thylakoid Lumen]
   Note: additional rxns from iCre1355 model

168. Geranylgeranyl diphosphate transport via diffusion, thylakoid lumen
   Geranylgeranyl diphosphate [chloroplast] ⇌ Geranylgeranyl diphosphate [thylakoid Lumen]
   Note: additional rxns from iCre1355 model

169. L-glutamine transport via diffusion
   L-Glutamine [extra-organism] ⇌ L-Glutamine [cytosol]
   Note: additional rxns from iCre1355 model

170. Vacuolar amino acid transporter (gln-L), chloroplast
   L-Glutamine [cytosol] + H+ [cytosol] ⇌ L-Glutamine [chloroplast] + H+ [chloroplast]
   Genes: g17888.t1 or g5850.t1
   Note: Included by getModelFromHomology

171. Vacuolar amino acid transporter (gln-L), mitochondrial
   L-Glutamine [cytosol] + H+ [cytosol] → L-Glutamine [mitochondria] + H+ [mitochondria]
   Genes: g17888.t1 or g5850.t1
   Note: Included by getModelFromHomology

172. Glutamate:gamma-aminobutyrate antiporter, chloroplast irreversible
   4-Aminobutanoate [cytosol] + L-Glutamate [chloroplast] → 4-Aminobutanoate [chloroplast] + L-Glutamate [cytosol]
   Genes: g17061.t1 or g17256.t1 or g8243.t1
   Note: Included by getModelFromHomology

173. Glutamate:Na+ symporter, mitochondrial
   L-Glutamate [cytosol] + Sodium [cytosol] ⇌ L-Glutamate [mitochondria] + Sodium [mitochondria]
   Genes: g5455.t1
   Note: Included by getModelFromHomology

174. Glutamate:gamma-aminobutyrate antiporter, mitochondrial irreversible
   4-Aminobutanoate [cytosol] + L-Glutamate [mitochondria] → 4-Aminobutanoate [mitochondria] + L-Glutamate [cytosol]
   Genes: g17061.t1 or g17256.t1 or g8243.t1
   Note: Included by getModelFromHomology

175. Amino acid transporter (glu-L), mitochondrial
   L-Glutamate [cytosol] + H+ [cytosol] ⇌ L-Glutamate [mitochondria] + H+ [mitochondria]
   Genes: g2356.t1
   Note: Included by getModelFromHomology

176. Glutamate:Na+ symporter, chloroplast
   L-Glutamate [chloroplast] + Sodium [chloroplast] → L-Glutamate [cytosol] + Sodium [cytosol]
   Genes: g5455.t1
   Note: Included by getModelFromHomology

177. Amino acid transporter (glu-L), chloroplast
   L-Glutamate [chloroplast] + H+ [chloroplast] → L-Glutamate [cytosol] + H+ [cytosol]
   Genes: g2356.t1
   Note: Included by getModelFromHomology

178. glyoxylate transport, peroxisomal
   Glyoxylate [cytosol] ⇌ Glyoxylate [glyoxysome]
   Note: additional rxns from iCre1355 model

179. glycerol 3-phosphate transport (chloroplast)
   Glycerol 3-phosphate [chloroplast] → Glycerol 3-phosphate [cytosol]
   Genes: g488.t1
   Note: Included by getModelFromHomology

180. glycolate transport via diffusion
   Glycolate [extra-organism] ⇌ Glycolate [cytosol]
   Note: additional rxns from iCre1355 model

181. glycolate transport, chloroplast
   Glycolate [cytosol] ⇌ Glycolate [chloroplast]
   Note: additional rxns from iCre1355 model

182. glycolate transport, mitochondria
   Glycolate [cytosol] ⇌ Glycolate [mitochondria]
   Note: additional rxns from iCre1355 model

183. glycolate transport, glyoxysome
   Glycolate [cytosol] ⇌ Glycolate [glyoxysome]
   Note: additional rxns from iCre1355 model

184. Glycerol:H+ symporter, chloroplast
   Glycerol [cytosol] + H+ [cytosol] ⇌ Glycerol [chloroplast] + H+ [chloroplast]
   Genes: g2934.t1
   Note: Included by getModelFromHomology

185. Neutral amino acid transporter (gly), chloroplast
   Glycine [cytosol] + Sodium [cytosol] ⇌ Glycine [chloroplast] + Sodium [chloroplast]
   Genes: g1064.t1
   Note: Included by getModelFromHomology

186. Amino acid transporter (gly), chloroplast
   Glycine [cytosol] + H+ [cytosol] ⇌ Glycine [chloroplast] + H+ [chloroplast]
   Genes: g10194.t1 or g5849.t1 or g13671.t1
   Note: Included by getModelFromHomology

187. Neutral amino acid transporter (gly), mitochondrial
   Glycine [cytosol] + Sodium [cytosol] ⇌ Glycine [mitochondria] + Sodium [mitochondria]
   Genes: g1064.t1
   Note: Included by getModelFromHomology

188. Amino acid transporter (gly), mitochondrial
   Glycine [cytosol] + H+ [cytosol] ⇌ Glycine [mitochondria] + H+ [mitochondria]
   Genes: g10194.t1 or g5849.t1 or g13671.t1
   Note: Included by getModelFromHomology

189. Amino acid transporter (gly), glyoxysomal
   Glycine [cytosol] + H+ [cytosol] ⇌ Glycine [glyoxysome] + H+ [glyoxysome]
   Genes: g10194.t1 or g5849.t1 or g13671.t1
   Note: Included by getModelFromHomology

190. GMP transport, mitochondria
   GMP [cytosol] ⇌ GMP [mitochondria] + H+ [mitochondria]
   Note: additional rxns from iCre1355 model

191. GMP transport, nucleus
   GMP [cytosol] ⇌ GMP [nucleus] + H+ [nucleus]
   Note: additional rxns from iCre1355 model

192. geranyl pyrophosphate transport
   Geranyl diphosphate [chloroplast] ⇌ Geranyl diphosphate [cytosol]
   Note: additional rxns from iCre1355 model

193. oxidized glutathione transport via diffusion, lumen
   Oxidized glutathione [chloroplast] ⇌ Oxidized glutathione [thylakoid Lumen]
   Note: additional rxns from iCre1355 model

194. reduced glutathione transport via diffusion, chloroplast
   Reduced glutathione [chloroplast] ⇌ Reduced glutathione [cytosol]
   Note: additional rxns from iCre1355 model

195. reduced glutathione transport via diffusion, mitchondria
   Reduced glutathione [cytosol] ⇌ Reduced glutathione [mitochondria]
   Note: additional rxns from iCre1355 model

196. reduced glutathione transport via diffusion, lumen
   Reduced glutathione [chloroplast] ⇌ Reduced glutathione [thylakoid Lumen]
   Note: additional rxns from iCre1355 model

197. GTP transport via diffusion, chloroplast
   GTP [cytosol] ⇌ GTP [chloroplast]
   Note: additional rxns from iCre1355 model

198. guanine transport via diffusion
   Guanine [extra-organism] ⇌ Guanine [cytosol]
   Note: additional rxns from iCre1355 model

199. Guanine reversible transport via proton symport
   gua [extra-organism] + h [extra-organism] → gua [cytosol] + h [cytosol]
   Genes: g3827.t1

200. hydrogen peroxide transport via diffusion, chloroplast
   Hydrogen peroxide [cytosol] ⇌ Hydrogen peroxide [chloroplast]
   Note: additional rxns from iCre1355 model

201. hydrogen peroxide transport via diffusion, mitochondria
   Hydrogen peroxide [cytosol] ⇌ Hydrogen peroxide [mitochondria]
   Note: additional rxns from iCre1355 model

202. hydrogen peroxide transport via diffusion, nucleus
   Hydrogen peroxide [cytosol] ⇌ Hydrogen peroxide [nucleus]
   Note: additional rxns from iCre1355 model

203. hydrogen peroxide transport via diffusion, glyoxysome
   Hydrogen peroxide [cytosol] ⇌ Hydrogen peroxide [glyoxysome]
   Note: additional rxns from iCre1355 model

204. H2O transport, extracellular
   H2O [extra-organism] ⇌ H2O [cytosol]
   Genes: g3107.t1 or g2140.t1
   Note: Included by getModelFromHomology

205. H2O periplasm transport
   H2O [cytosol] ⇌ H2O [flagellum]
   Genes: g3107.t1 or g2140.t1
   Note: Included by getModelFromHomology

206. H2O transport, chloroplast
   H2O [chloroplast] → H2O [cytosol]
   Genes: g3107.t1 or g2140.t1
   Note: Included by getModelFromHomology

207. H2O transport by passive diffusion, Thylakoid Lumen
   H2O [thylakoid Lumen] ⇌ H2O [chloroplast]
   Genes: g3107.t1 or g2140.t1
   Note: Included by getModelFromHomology

208. H2O transport, mitochondrial
   H2O [cytosol] ⇌ H2O [mitochondria]
   Genes: g3107.t1 or g2140.t1
   Note: Included by getModelFromHomology

209. water transport via diffusion, nucleus
   H2O [cytosol] ⇌ H2O [nucleus]
   Note: additional rxns from iCre1355 model

210. water transport, eyespot
   H2O [chloroplast] ⇌ H2O [eyespot]
   Note: additional rxns from iCre1355 model

211. H2O transport, peroxisomal
   H2O [cytosol] ⇌ H2O [glyoxysome]
   Genes: g3107.t1 or g2140.t1
   Note: Included by getModelFromHomology

212. hydrogen transport, chloroplast
   H2 [cytosol] ⇌ H2 [chloroplast]
   Note: additional rxns from iCre1355 model

213. hydrogen transport
   H2 [cytosol] → H2 [extra-organism]
   Note: additional rxns from iCre1355 model

214. hydrogen transport, mitochondria
   H2 [cytosol] ⇌ H2 [mitochondria]
   Note: additional rxns from iCre1355 model

215. H+-ATPase, EC 3.6.1.15, 3.6.1.3, 3.6.1.5, 3.6.1.8, 3.6.3.1, 3.6.3.10, 3.6.3.11, 3.6.3.12, 3.6.3.14, 3.6.3.15, 3.6.3.16, 3.6.3.17, 3.6.3.18, 3.6.3.19, 3.6.3.2, 3.6.3.20, 3.6.3.21, 3.6.3.22, 3.6.3.23, 3.6.3.24, 3.6.3.25, 3.6.3.26, 3.6.3.27, 3.6.3.28, 3.6.3.29, 3.6.3.3, 3.6.3.30, 3.6.3.31, 3.6.3.32, 3.6.3.33, 3.6.3.34, 3.6.3.35, 3.6.3.36, 3.6.3.37, 3.6.3.38, 3.6.3.39, 3.6.3.4, 3.6.3.40, 3.6.3.41, 3.6.3.42, 3.6.3.43, 3.6.3.44, 3.6.3.46, 3.6.3.47, 3.6.3.48, 3.6.3.49, 3.6.3.5, 3.6.3.50, 3.6.3.51, 3.6.3.52, 3.6.3.53, 3.6.3.54, 3.6.3.6, 3.6.3.7, 3.6.3.8, 3.6.3.9, 3.6.4.1, 3.6.4.10, 3.6.4.11, 3.6.4.12, 3.6.4.13, 3.6.4.2, 3.6.4.3, 3.6.4.4, 3.6.4.5, 3.6.4.6, 3.6.4.7, 3.6.4.8, 3.6.4.9
   ATP [cytosol] + H2O [cytosol] → ADP [cytosol] + H+ [extra-organism] + Phosphate [cytosol]
   Genes: g16736.t1 or g3327.t1 or g9602.t1 or g10538.t1 or g16185.t1
   Note: Included by getModelFromHomology

216. hco3 transport
   H+ [extra-organism] + Bicarbonate [extra-organism] → H+ [cytosol] + Bicarbonate [cytosol]
   Note: additional rxns from iCre1355 model

217. hco3 transport, chloroplast
   H+ [cytosol] + Bicarbonate [cytosol] → H+ [chloroplast] + Bicarbonate [chloroplast]
   Note: additional rxns from iCre1355 model

218. hco3 transport, mitochondria
   H+ [cytosol] + Bicarbonate [cytosol] → H+ [mitochondria] + Bicarbonate [mitochondria]
   Note: additional rxns from iCre1355 model

219. homocysteine transport, chloropalst
   L-Homocysteine [cytosol] ⇌ L-Homocysteine [chloroplast]
   Note: additional rxns from iCre1355 model

220. homocysteine transport, mitochondria
   L-Homocysteine [cytosol] ⇌ L-Homocysteine [mitochondria]
   Note: additional rxns from iCre1355 model

221. Hexadecanoate (n-C16:0) transport, eyespot
   Hexadecanoate (n-C16:0) [chloroplast] ⇌ Hexadecanoate (n-C16:0) [eyespot]
   Note: additional rxns from iCre1355 model

222. Heme transport via ABC system, EC 3.6.3.41
   atp [cytosol] + h2o [cytosol] + pheme [extra-organism] → adp [cytosol] + h [cytosol] + pheme [cytosol] + pi [cytosol]
   Genes: g18856.t1

223. homogentisate transport
   Homogentisate [cytosol] ⇌ Homogentisate [chloroplast]
   Note: additional rxns from iCre1355 model

224. Amino acid transporter (his-L), extracellular
   H+ [extra-organism] + L-Histidine [extra-organism] ⇌ H+ [cytosol] + L-Histidine [cytosol]
   Genes: g10194.t1 or g5849.t1 or g13671.t1
   Note: Included by getModelFromHomology

225. Amino acid transporter (his-L), chloroplast
   H+ [cytosol] + L-Histidine [cytosol] ⇌ H+ [chloroplast] + L-Histidine [chloroplast]
   Genes: g10194.t1 or g5849.t1 or g13671.t1
   Note: Included by getModelFromHomology

226. Hydroxymethylglutaryl-CoA reversible mitochondrial transport
   Hydroxymethylglutaryl-CoA [cytosol] ⇌ Hydroxymethylglutaryl-CoA [mitochondria]
   Note: additional rxns from iCre1355 model

227. hypoxanthine transport via diffusion
   Hypoxanthine [extra-organism] ⇌ Hypoxanthine [cytosol]
   Note: additional rxns from iCre1355 model

228. Hypoxanthine reversible transport via proton symport
   h [extra-organism] + hxan [extra-organism] → h [cytosol] + hxan [cytosol]
   Genes: g3827.t1

229. Hypoxanthine transport
   hxan [extra-organism] ⇌ hxan [cytosol]
   Genes: g7712.t1

230. proton transport, Golgi
   H+ [Golgi Apparatus] ⇌ H+ [cytosol]
   Note: additional rxns from iCre1355 model

231. hydrogen transport, eyespot
   H+ [chloroplast] ⇌ H+ [eyespot]
   Note: additional rxns from iCre1355 model

232. Vacuolar amino acid transporter (ile-L), chloroplast
   H+ [cytosol] + L-Isoleucine [cytosol] ⇌ H+ [chloroplast] + L-Isoleucine [chloroplast]
   Genes: g17888.t1 or g5850.t1
   Note: Included by getModelFromHomology

233. Vacuolar amino acid transporter (ile-L), mitochondrial
   H+ [cytosol] + L-Isoleucine [cytosol] ⇌ H+ [mitochondria] + L-Isoleucine [mitochondria]
   Genes: g17888.t1 or g5850.t1
   Note: Included by getModelFromHomology

234. IMP transport, chloroplast
   IMP [cytosol] ⇌ IMP [chloroplast]
   Note: additional rxns from iCre1355 model

235. isopentenyl-diphosphate transport
   Isopentenyl diphosphate [chloroplast] ⇌ Isopentenyl diphosphate [cytosol]
   Note: additional rxns from iCre1355 model

236. L-leucine transport via diffusion
   L-Leucine [extra-organism] ⇌ L-Leucine [cytosol]
   Note: additional rxns from iCre1355 model

237. Vacuolar amino acid transporter (leu-L), chloroplast
   H+ [cytosol] + L-Leucine [cytosol] ⇌ H+ [chloroplast] + L-Leucine [chloroplast]
   Genes: g17888.t1 or g5850.t1
   Note: Included by getModelFromHomology

238. Vacuolar amino acid transporter (leu-L), mitochondrial
   H+ [cytosol] + L-Leucine [cytosol] ⇌ H+ [mitochondria] + L-Leucine [mitochondria]
   Genes: g17888.t1 or g5850.t1
   Note: Included by getModelFromHomology

239. lidocaine transport (extracellular)
   Lidocaine [extra-organism] ⇌ Lidocaine [cytosol]
   Note: additional rxns from iCre1355 model

240. linoleic acid transport, chloroplast
   linoleic acid (all cis C18:2) n-6 [cytosol] ⇌ linoleic acid (all cis C18:2) n-6 [chloroplast]
   Note: additional rxns from iCre1355 model

241. mannose transport, chloroplast
   D-Mannose [cytosol] ⇌ D-Mannose [chloroplast]
   Note: additional rxns from iCre1355 model

242. monoethylglycinexylidide transport (extracellular)
   Monoethylglycinexylidide [extra-organism] ⇌ Monoethylglycinexylidide [cytosol]
   Note: additional rxns from iCre1355 model

243. Methanol transport via diffusion
   Methanol [extra-organism] ⇌ Methanol [cytosol]
   Note: additional rxns from iCre1355 model

244. Methanol transport via diffusion, mitochondria
   Methanol [mitochondria] ⇌ Methanol [cytosol]
   Note: additional rxns from iCre1355 model

245. 5,10-Methenyltetrahydrofolate uptake carrier, chloroplast
   H+ [cytosol] + 5,10-Methenyltetrahydrofolate [cytosol] ⇌ H+ [chloroplast] + 5,10-Methenyltetrahydrofolate [chloroplast]
   Genes: g10597.t1 or g13153.t1 or g13269.t1 or g2010.t1 or g3778.t1 or g4559.t1
   Note: Included by getModelFromHomology

246. 5,10-Methenyltetrahydrofolate uptake carrier, mitochondria
   H+ [cytosol] + 5,10-Methenyltetrahydrofolate [cytosol] ⇌ H+ [mitochondria] + 5,10-Methenyltetrahydrofolate [mitochondria]
   Genes: g10597.t1 or g13153.t1 or g13269.t1 or g2010.t1 or g3778.t1
   Note: Included by getModelFromHomology

247. 5,10-Methenyltetrahydrofolate uptake carrier, glyoxysome
   5,10-Methenyltetrahydrofolate [cytosol] ⇌ H+ [glyoxysome] + 5,10-Methenyltetrahydrofolate [glyoxysome]
   Genes: g10597.t1 or g13153.t1 or g13269.t1 or g2010.t1 or g3778.t1
   Note: Included by getModelFromHomology

248. Amino acid transporter (met), chloroplast
   H+ [cytosol] + L-Methionine [cytosol] ⇌ H+ [chloroplast] + L-Methionine [chloroplast]
   Genes: g10194.t1 or g5849.t1 or g13671.t1
   Note: Included by getModelFromHomology

249. methionine transport, mitochondria
   L-Methionine [cytosol] ⇌ L-Methionine [mitochondria]
   Note: additional rxns from iCre1355 model

250. Divalent cation (Mg2+) transport system, extracellular
   Magnesium [extra-organism] ⇌ Magnesium [cytosol]
   Genes: g5789.t1
   Note: Included by getModelFromHomology

251. Divalent cation (Mg2+) transport system, chloroplast
   Magnesium [cytosol] ⇌ Magnesium [chloroplast]
   Genes: g5789.t1
   Note: Included by getModelFromHomology

252. Divalent cation (Mg2+) transport system, thylakoid
   Magnesium [chloroplast] ⇌ Magnesium [thylakoid Lumen]
   Genes: g5789.t1
   Note: Included by getModelFromHomology

253. 5,10-Methylenetetrahydrofolate uptake carrier, mitochondria
   H+ [cytosol] + 5,10-Methylenetetrahydrofolate [cytosol] ⇌ H+ [mitochondria] + 5,10-Methylenetetrahydrofolate [mitochondria]
   Genes: g10597.t1 or g13153.t1 or g13269.t1 or g2010.t1 or g3778.t1
   Note: Included by getModelFromHomology

254. Na+-translocating F-type ATPase, chloroplast, EC 3.6.3.15, 3.6.3.7
   ATP [chloroplast] + H2O [chloroplast] + Sodium [chloroplast] → ADP [chloroplast] + H+ [chloroplast] + Sodium [cytosol] + Phosphate [chloroplast]
   Genes: g9714.t1
   Note: Included by getModelFromHomology

255. Na+-translocating F-type ATPase, mitochondrial, EC 3.6.3.15, 3.6.3.7
   ATP [mitochondria] + H2O [mitochondria] + Sodium [mitochondria] → ADP [mitochondria] + H+ [mitochondria] + Sodium [cytosol] + Phosphate [mitochondria]
   Genes: g13772.t1 and (g2134.t1 or g6318.t1)
   Note: Included by getModelFromHomology

256. Na+/H+ antiporter, chloroplast
   H+ [chloroplast] + Sodium [cytosol] ⇌ H+ [cytosol] + Sodium [chloroplast]
   Genes: g10588.t1 or g13386.t1 or g15416.t1 or g16512.t1 or g3464.t1 or g6438.t1 or g8054.t1
   Note: Included by getModelFromHomology

257. Na+/H+ antiporter, mitochondrial
   H+ [mitochondria] + Sodium [cytosol] ⇌ H+ [cytosol] + Sodium [mitochondria]
   Genes: g10588.t1 or g13386.t1 or g15416.t1 or g16512.t1 or g3464.t1 or g6438.t1 or g8054.t1
   Note: Included by getModelFromHomology

258. Voltage-sensitive Na+ channel, chloroplast
   Sodium [cytosol] ⇌ Sodium [chloroplast]
   Genes: g2190.t1 or g2191.t1 or g6941.t1 or g7237.t1 or g7238.t1 or g7288.t1 or g7747.t1
   Note: Included by getModelFromHomology

259. Voltage-sensitive Na+ channel, mitochondrial
   Sodium [cytosol] ⇌ Sodium [mitochondria]
   Genes: g2190.t1 or g2191.t1 or g6941.t1 or g7237.t1 or g7238.t1 or g7288.t1 or g7747.t1
   Note: Included by getModelFromHomology

260. NADH transport, glyoxysome
   H+ [cytosol] + NADH [cytosol] ⇌ H+ [glyoxysome] + NADH [glyoxysome]
   Note: additional rxns from iCre1355 model

261. nadh transport, chloroplast
   NADH [cytosol] ⇌ NADH [chloroplast]
   Note: additional rxns from iCre1355 model

262. nadh transport, mitochondrial
   NADH [cytosol] → NADH [mitochondria]
   Note: additional rxns from iCre1355 model

263. nadh transport, eyespot
   NADH [chloroplast] ⇌ NADH [eyespot]
   Note: additional rxns from iCre1355 model

264. NADPH transport, flagella
   NADPH [cytosol] ⇌ NADPH [flagellum]
   Note: additional rxns from iCre1355 model

265. NADPH transport
   NADPH [chloroplast] → NADPH [cytosol]
   Note: additional rxns from iCre1355 model

266. nadph transport, eyespot
   NADPH [chloroplast] ⇌ NADPH [eyespot]
   Note: additional rxns from iCre1355 model

267. NADPH transport  by free diffusion, Thylakoid Lumen
   NADPH [chloroplast] ⇌ NADPH [thylakoid Lumen]
   Note: additional rxns from iCre1355 model

268. NADPH transport, glyoxysome
   NADPH [cytosol] ⇌ NADPH [glyoxysome]
   Note: additional rxns from iCre1355 model

269. NADP transport, flagella
   NADP+ [cytosol] ⇌ NADP+ [flagellum]
   Note: additional rxns from iCre1355 model

270. NADP transport  by free diffusion, chloroplast
   NADP+ [cytosol] ⇌ NADP+ [chloroplast]
   Note: additional rxns from iCre1355 model

271. nadp transport, eyespot
   NADP+ [chloroplast] ⇌ NADP+ [eyespot]
   Note: additional rxns from iCre1355 model

272. NADP transport  by free diffusion, Thylakoid Lumen
   NADP+ [chloroplast] ⇌ NADP+ [thylakoid Lumen]
   Note: additional rxns from iCre1355 model

273. NADP transport, glyoxysome
   NADP+ [cytosol] ⇌ NADP+ [glyoxysome]
   Note: additional rxns from iCre1355 model

274. nad transport, chloroplast
   NAD+ [cytosol] → NAD+ [chloroplast]
   Note: additional rxns from iCre1355 model

275. nad transport, mitochondrial
   NAD+ [cytosol] ⇌ NAD+ [mitochondria]
   Note: additional rxns from iCre1355 model

276. NAD transport, nucleus
   NAD+ [nucleus] → NAD+ [cytosol]
   Note: additional rxns from iCre1355 model

277. nad transport, eyespot
   NAD+ [chloroplast] ⇌ NAD+ [eyespot]
   Note: additional rxns from iCre1355 model

278. nad transport, glycosomal
   NAD+ [glyoxysome] ⇌ NAD+ [cytosol]
   Note: additional rxns from iCre1355 model

279. Nitrite transport, extracellular
   no2 [cytosol] ⇌ no2 [extra-organism]
   Genes: g11803.t1 or g14026.t1 or g14877.t1 or g2915.t1 or g4268.t1 or g6503.t1

280. Nicotinamide transport
   Nicotinamide [extra-organism] ⇌ Nicotinamide [cytosol]
   Note: additional rxns from iCre1355 model

281. Nicotinamide transport, mitochondria
   Nicotinamide [cytosol] ⇌ Nicotinamide [mitochondria]
   Note: additional rxns from iCre1355 model

282. ammonia transport, extracellular
   H+ [extra-organism] + Ammonium [extra-organism] ⇌ H+ [cytosol] + Ammonium [cytosol]
   Genes: g111.t1 or g16375.t1 or g17872.t1 or g3212.t1 or g5860.t1 or g6591.t1 or g6804.t1 or g11223.t1 or g7221.t1 or g17131.t1 or g9521.t1 or g15993.t1
   Note: Included by getModelFromHomology

283. ammonia transport, chloroplast
   H+ [cytosol] + Ammonium [cytosol] ⇌ H+ [chloroplast] + Ammonium [chloroplast]
   Genes: g111.t1 or g16375.t1 or g17872.t1 or g3212.t1 or g5860.t1 or g6591.t1 or g6804.t1 or g11223.t1 or g7221.t1 or g17131.t1 or g9521.t1 or g15993.t1
   Note: Included by getModelFromHomology

284. ammonia transport, mitochondria
   H+ [cytosol] + Ammonium [cytosol] ⇌ H+ [mitochondria] + Ammonium [mitochondria]
   Genes: g111.t1 or g16375.t1 or g17872.t1 or g3212.t1 or g5860.t1 or g6591.t1 or g6804.t1 or g11223.t1 or g7221.t1 or g17131.t1 or g9521.t1 or g15993.t1
   Note: Included by getModelFromHomology

285. Ammonium transporter, nucleus
   Ammonium [cytosol] ⇌ Ammonium [nucleus]
   Genes: g111.t1 or g16375.t1 or g17872.t1 or g3212.t1 or g5860.t1 or g6591.t1 or g6804.t1 or g11223.t1 or g7221.t1 or g17131.t1 or g9521.t1 or g15993.t1
   Note: Included by getModelFromHomology

286. Ammonium transporter, glyoxysomal
   Ammonium [cytosol] ⇌ Ammonium [glyoxysome]
   Genes: g111.t1 or g16375.t1 or g17872.t1 or g3212.t1 or g5860.t1 or g6591.t1 or g6804.t1 or g11223.t1 or g7221.t1 or g17131.t1 or g9521.t1 or g15993.t1
   Note: Included by getModelFromHomology

287. Nicotinate D-ribonucleotide transport, mitochondria
   Nicotinate D-ribonucleotide [mitochondria] ⇌ Nicotinate D-ribonucleotide [cytosol]
   Note: additional rxns from iCre1355 model

288. Nicotinamide mononucleotide transport
   Nicotinamide mononucleotide [extra-organism] ⇌ Nicotinamide mononucleotide [cytosol]
   Note: additional rxns from iCre1355 model

289. nitrite transport, extracellular
   Nitrite [extra-organism] ⇌ Nitrite [cytosol]
   Genes: g14460.t1 or g2915.t1 or g3170.t1 or g905.t1
   Note: Included by getModelFromHomology

290. nitrite transport, chloroplast
   Nitrite [cytosol] ⇌ Nitrite [chloroplast]
   Genes: g14460.t1 or g2915.t1 or g3170.t1 or g905.t1
   Note: Included by getModelFromHomology

291. NO3abc
   atp [cytosol] + h2o [cytosol] + no3 [extra-organism] → adp [cytosol] + h [cytosol] + no3 [cytosol] + pi [cytosol]
   Genes: g2117.t1

292. nitrate transport, extracellular
   Nitrate [extra-organism] ⇌ Nitrate [cytosol]
   Genes: g14460.t1 or g2915.t1 or g3170.t1 or g905.t1
   Note: Included by getModelFromHomology

293. O2 transport in via diffusion
   O2 [extra-organism] ⇌ O2 [cytosol]
   Note: additional rxns from iCre1355 model

294. O2 transport (diffusion), chloroplast
   O2 [cytosol] ⇌ O2 [chloroplast]
   Note: additional rxns from iCre1355 model

295. O2 transport (diffusion)
   O2 [cytosol] ⇌ O2 [mitochondria]
   Note: additional rxns from iCre1355 model

296. O2 transport (diffusion), nucleus
   O2 [cytosol] ⇌ O2 [nucleus]
   Note: additional rxns from iCre1355 model

297. O2 transport (diffusion), Thylakoid Lumen
   O2 [chloroplast] ⇌ O2 [thylakoid Lumen]
   Note: additional rxns from iCre1355 model

298. O2 transport glycosome
   O2 [cytosol] ⇌ O2 [glyoxysome]
   Note: additional rxns from iCre1355 model

299. Dicarboxylate/tricarboxylate carrier (oaa:icit), mitochondrial
   Isocitrate [mitochondria] + Oxaloacetate [cytosol] ⇌ Isocitrate [cytosol] + Oxaloacetate [mitochondria]
   Genes: g2299.t1
   Note: Included by getModelFromHomology

300. Dicarboxylate/tricarboxylate carrier (akg:icit), mitochondrial
   2-Oxoglutarate [cytosol] + Isocitrate [mitochondria] ⇌ 2-Oxoglutarate [mitochondria] + Isocitrate [cytosol]
   Genes: g2299.t1
   Note: Included by getModelFromHomology

301. Dicarboxylate/tricarboxylate carrier (akg:cit), mitochondrial
   2-Oxoglutarate [cytosol] + Citrate [mitochondria] ⇌ 2-Oxoglutarate [mitochondria] + Citrate [cytosol]
   Genes: g2299.t1
   Note: Included by getModelFromHomology

302. 2-oxoglutarate transport to mitochondriat by sodium-ion symport
   2-Oxoglutarate [cytosol] + Sodium [cytosol] ⇌ 2-Oxoglutarate [mitochondria] + Sodium [mitochondria]
   Note: additional rxns from iCre1355 model

303. Dicarboxylate/tricarboxylate carrier (mal:akg), mitochondrial
   2-Oxoglutarate [mitochondria] + L-Malate [cytosol] ⇌ 2-Oxoglutarate [cytosol] + L-Malate [mitochondria]
   Genes: g2299.t1
   Note: Included by getModelFromHomology

304. aKG/malate antiport
   2-Oxoglutarate [cytosol] + L-Malate [chloroplast] ⇌ 2-Oxoglutarate [chloroplast] + L-Malate [cytosol]
   Genes: g12660.t1 or g17410.t1 or g18774.t1
   Note: Included by getModelFromHomology

305. 2-oxoglutarate transport to chloroplast by sodium-ion symport
   2-Oxoglutarate [cytosol] + Sodium [cytosol] ⇌ 2-Oxoglutarate [chloroplast] + Sodium [chloroplast]
   Note: additional rxns from iCre1355 model

306. dicarboxylate transport, mitochondrial
   L-Malate [cytosol] + Succinate [mitochondria] ⇌ L-Malate [mitochondria] + Succinate [cytosol]
   Note: additional rxns from iCre1355 model

307. Dicarboxylate/tricarboxylate carrier (mal:cit), mitochondrial
   Citrate [mitochondria] + L-Malate [cytosol] ⇌ Citrate [cytosol] + L-Malate [mitochondria]
   Genes: g2299.t1
   Note: Included by getModelFromHomology

308. Dicarboxylate/tricarboxylate carrier (cit:icit), mitochondrial
   Citrate [cytosol] + Isocitrate [mitochondria] ⇌ Citrate [mitochondria] + Isocitrate [cytosol]
   Genes: g2299.t1
   Note: Included by getModelFromHomology

309. Dicarboxylate/tricarboxylate carrier (oaa:cit), mitochondrial
   Citrate [mitochondria] + Oxaloacetate [cytosol] ⇌ Citrate [cytosol] + Oxaloacetate [mitochondria]
   Genes: g2299.t1
   Note: Included by getModelFromHomology

310. citrate transport, glyoxysome
   Citrate [cytosol] ⇌ Citrate [glyoxysome]
   Note: additional rxns from iCre1355 model

311. Dicarboxylate/tricarboxylate carrier (mal:oaa), mitochondrial
   L-Malate [mitochondria] + Oxaloacetate [cytosol] ⇌ L-Malate [cytosol] + Oxaloacetate [mitochondria]
   Genes: g2299.t1
   Note: Included by getModelFromHomology

312. malate/glutamate antiport
   L-Glutamate [chloroplast] + L-Malate [cytosol] → L-Glutamate [cytosol] + L-Malate [chloroplast]
   Genes: g12660.t1 or g17410.t1 or g18774.t1
   Note: Included by getModelFromHomology

313. malate/oxaloacetate shuttle, chloroplast
   L-Malate [chloroplast] + Oxaloacetate [cytosol] → L-Malate [cytosol] + Oxaloacetate [chloroplast]
   Note: additional rxns from iCre1355 model

314. Dicarboxylate/tricarboxylate carrier (mal:icit), mitochondrial
   Isocitrate [mitochondria] + L-Malate [cytosol] ⇌ Isocitrate [cytosol] + L-Malate [mitochondria]
   Genes: g2299.t1
   Note: Included by getModelFromHomology

315. L-malate transport to mitochondria by sodium-ion symport
   L-Malate [cytosol] + Sodium [cytosol] ⇌ L-Malate [mitochondria] + Sodium [mitochondria]
   Note: additional rxns from iCre1355 model

316. L-malate transport to chloroplast by sodium-ion symport
   L-Malate [cytosol] + Sodium [cytosol] ⇌ L-Malate [chloroplast] + Sodium [chloroplast]
   Note: additional rxns from iCre1355 model

317. Dicarboxylate/tricarboxylate carrier (oaa:akg), mitochondrial
   2-Oxoglutarate [mitochondria] + Oxaloacetate [cytosol] ⇌ 2-Oxoglutarate [cytosol] + Oxaloacetate [mitochondria]
   Genes: g2299.t1
   Note: Included by getModelFromHomology

318. succinate transport via diffusion
   Succinate [extra-organism] ⇌ Succinate [cytosol]
   Note: additional rxns from iCre1355 model

319. succinate-fumarate antiport, chloroplast
   Fumarate [chloroplast] + Succinate [cytosol] ⇌ Fumarate [cytosol] + Succinate [chloroplast]
   Note: additional rxns from iCre1355 model

320. Succinate/fumarate antiporter, mitochondrial
   Fumarate [mitochondria] + Succinate [cytosol] ⇌ Fumarate [cytosol] + Succinate [mitochondria]
   Genes: g2026.t1
   Note: Included by getModelFromHomology

321. oxaloacetate transport via diffusion, flagellum, EC 5.3.2.2
   Oxaloacetate [cytosol] ⇌ Oxaloacetate [flagellum]
   Note: additional rxns from iCre1355 model

322. ornithine transport via diffusion
   L-Ornithine [extra-organism] ⇌ L-Ornithine [cytosol]
   Note: additional rxns from iCre1355 model